One subsystem of S26_minglc_871_04-11-2021 (andreas-wagner-uzh/community-assembly-2022), a genome-scale metabolic model of an organism or community that the file does not name: 3 reactions.
The model file names no subsystems; reactions are grouped by the subsystem or pathway that their identifiers have in BiGG, VMH, KEGG or MetaCyc, so a group may be only a fragment of its pathway.

reaction | equation | compartment | EC | gene rule | PMID
NADPH:trypanathione oxidoreductase | NADPH + H+ + TSST => NADP + TSH | cytosol | - | - | -
coenzyme A:glutathione-disulfide oxidoreductase | CoA + gthox <=> GSH + CoA-glutathione | cytosol | - | - | -
Thiosulfate:thiol sulfurtransferase | 2 GSH + H+ + tsul <=> Sulfite + gthox + H2S | cytosol | - | - | -

Subsystem: Glutathione metabolism